# Galactose metabolism - Thalassospira sp. B30-1
KEGG pathway thad00052
Organism: Thalassospira sp. B30-1 (Prokaryotes > Bacteria > Alphaproteobacteria > Thalassospira)
Genes are placed on KEGG's reference pathway by orthology. The organism may not use every step.
Only part of this genome's gene assignments is listed here.
Class: Metabolism > Carbohydrate metabolism

Reactions
- UDP-alpha-D-galactose <=> UDP-glucose. UDP-glucose <=> UDP-alpha-D-galactose (R00291, EC 5.1.3.2). Catalysed by UDP-glucose 4-epimerase: galE (IT971_08790).
- alpha-D-Glucose <=> alpha-D-Glucose 6-phosphate. ATP + alpha-D-Glucose <=> ADP + alpha-D-Glucose 6-phosphate (R01786, EC 2.7.1.2). Catalysed by glucokinase: glk (IT971_05520).
- Sucrose => D-Glucose + D-Fructose. Sucrose + H2O <=> D-Fructose + D-Glucose (R00801, EC 3.2.1.20). Catalysed by alpha-glucosidase: IT971_05495.
- D-Glucose 1-phosphate <=> UDP-glucose. UTP + D-Glucose 1-phosphate <=> Diphosphate + UDP-glucose (R00289, EC 2.7.7.9). Catalysed by UTP--glucose-1-phosphate uridylyltransferase: galU (IT971_12760).

Modules complete in this genome
- Galactonate degradation, De Ley-Doudoroff pathway, galactonate => glycerate-3P (M00552)
